One subsystem of Lactococcus_lactis_subsp._lactis_Il1403_SEED_model (yw595/SEED), a genome-scale metabolic model of Lactococcus lactis subsp. lactis Il1403: 3 reactions and 4 genes.
The model file names no subsystems; reactions are grouped by the subsystem or pathway that their identifiers have in BiGG, VMH, KEGG or MetaCyc, so a group may be only a fragment of its pathway.

1. ATP:4-amino-2-methyl-5-phosphomethylpyrimidine phosphotransferase, EC 2.7.4.7
   ATP + 4-Amino-5-phosphomethyl-2-methylpyrimidine <-> ADP + 4-Amino-2-methyl-5-diphosphomethylpyrimidine  (cytosol)
   Genes: (peg.1298) or (peg.502)

2. 2-Methyl-4-amino-5-hydroxymethylpyrimidine-diphosphate:4-methyl-5-, EC 2.5.1.3
   H+ + 4-Methyl-5--2-phosphoethyl-thiazole + 4-Amino-2-methyl-5-diphosphomethylpyrimidine <-> PPi + Thiamine phosphate  (cytosol)
   Genes: peg.1297

3. ATP:4-methyl-5-(2-hydroxyethyl)-thiazole 2-phosphotransferase, EC 2.7.1.50
   ATP + 4-Methyl-5--2-hydroxyethyl-thiazole <-> ADP + 4-Methyl-5--2-phosphoethyl-thiazole  (cytosol)
   Genes: peg.1299

Subsystem: Thiamine metabolism